# Cardiolipin Biosynthesis CL(a-13:0/14:0/17:0/i-19:0) (SMP0675159)

Organism: Rattus norvegicus
Category: Metabolite Pathway / Metabolic
Propagated by homology from SMP0230599

## Summary
Cardiolipin (CL) is an important component of the inner mitochondrial membrane where it constitutes about 20% of the total lipid composition. It is essential for the optimal function of numerous enzymes that are involved in mitochondrial energy metabolism (Wikipedia). Cardiolipin biosynthesis occurs mainly in the mitochondria, but there also exists an alternative synthesis route for CDP-diacylglycerol that takes place in the endoplasmic reticulum. This second route may supplement this pathway. All membrane-localized enzymes are coloured dark green in the image. First, dihydroxyacetone phosphate (or glycerone phosphate) from glycolysis is used by the cytosolic enzyme glycerol-3-phosphate dehydrogenase [NAD(+)] to synthesize sn-glycerol 3-phosphate. Second, the mitochondrial outer membrane enzyme glycerol-3-phosphate acyltransferase esterifies an acyl-group to the sn-1 position of sn-glycerol 3-phosphate to form 1-acyl-sn-glycerol 3-phosphate (lysophosphatidic acid or LPA). Third, the enzyme 1-acyl-sn-glycerol-3-phosphate acyltransferase converts LPA into phosphatidic acid (PA or 1,2-diacyl-sn-glycerol 3-phosphate) by esterifying an acyl-group to the sn-2 position of the glycerol backbone. PA is then transferred to the inner mitochondrial membrane to continue cardiolipin synthesis. Fourth, magnesium-dependent phosphatidate cytidylyltransferase catalyzes the conversion of PA into CDP-diacylglycerol. Fifth, CDP-diacylglycerol--glycerol-3-phosphate 3-phosphatidyltransferase synthesizes phosphatidylglycerophosphate (PGP). Sixth, phosphatidylglycerophosphatase and protein-tyrosine phosphatase dephosphorylates PGP to form phosphatidylglycerol (PG). Last, cardiolipin synthase catalyzes the synthesis of cardiolipin by transferring a phosphatidyl group from a second CDP-diacylglycerol to PG. It requires a divalent metal cation cofactor.

## References
PMID 15057822, PMID 22673903, PMID 15489334, PMID 15632090